Cardiolipin Biosynthesis CL(18:4(6Z,9Z,12Z,15Z)/20:5(5Z,8Z,11Z,14Z,17Z)/22:6(4Z,7Z,10Z,13Z,16Z,19Z)/18:0) (SMP0220429)

Organism: Homo sapiens
Category: Metabolite Pathway / Metabolic

Description
Cardiolipin (CL) is an important component of the inner mitochondrial membrane where it constitutes about 20% of the total lipid composition. It is essential for the optimal function of numerous enzymes that are involved in mitochondrial energy metabolism (Wikipedia). Cardiolipin biosynthesis occurs mainly in the mitochondria, but there also exists an alternative synthesis route for CDP-diacylglycerol that takes place in the endoplasmic reticulum. This second route may supplement this pathway. All membrane-localized enzymes are coloured dark green in the image. First, dihydroxyacetone phosphate (or glycerone phosphate) from glycolysis is used by the cytosolic enzyme glycerol-3-phosphate dehydrogenase [NAD(+)] to synthesize sn-glycerol 3-phosphate. Second, the mitochondrial outer membrane enzyme glycerol-3-phosphate acyltransferase esterifies an acyl-group to the sn-1 position of sn-glycerol 3-phosphate to form 1-acyl-sn-glycerol 3-phosphate (lysophosphatidic acid or LPA). Third, the enzyme 1-acyl-sn-glycerol-3-phosphate acyltransferase converts LPA into phosphatidic acid (PA or 1,2-diacyl-sn-glycerol 3-phosphate) by esterifying an acyl-group to the sn-2 position of the glycerol backbone. PA is then transferred to the inner mitochondrial membrane to continue cardiolipin synthesis. Fourth, magnesium-dependent phosphatidate cytidylyltransferase catalyzes the conversion of PA into CDP-diacylglycerol. Fifth, CDP-diacylglycerol--glycerol-3-phosphate 3-phosphatidyltransferase synthesizes phosphatidylglycerophosphate (PGP). Sixth, phosphatidylglycerophosphatase and protein-tyrosine phosphatase dephosphorylates PGP to form phosphatidylglycerol (PG). Last, cardiolipin synthase catalyzes the synthesis of cardiolipin by transferring a phosphatidyl group from a second CDP-diacylglycerol to PG. It requires a divalent metal cation cofactor.

Proteins
Glycerol-3-phosphate dehydrogenase [NAD(+)], cytoplasmic (GPD1, P21695); 1-Acyl-sn-glycerol-3-phosphate acyltransferase epsilon (AGPAT5, Q9NUQ2); Phosphatidate cytidylyltransferase 2 (CDS2, O95674); CDP-diacylglycerol--glycerol-3-phosphate 3-phosphatidyltransferase, mitochondrial (PGS1, Q32NB8); Phosphatidylglycerophosphatase and protein-tyrosine phosphatase 1 (PTPMT1, Q8WUK0); Cardiolipin synthase (CRLS1, Q9UJA2); Glycerol-3-phosphate acyltransferase

Genes in the diagram
GPAM

Metabolites
CDP-DG(22:6(4Z,7Z,10Z,13Z,16Z,19Z)/18:0); Coenzyme A; Cytidine monophosphate; Cytidine triphosphate; Dihydroxyacetone phosphate; Eicosapentaenoyl-CoA; Glycerol 3-phosphate; Hydrogen Ion; LysoPA(18:4(6Z,9Z,12Z,15Z)/0:0); NAD; NADH; PA(18:4(6Z,9Z,12Z,15Z)/20:5(5Z,8Z,11Z,14Z,17Z)); PG(16:0/16:0); Phosphate; Pyrophosphate; Stearidonoyl-CoA; Water

Reactions among these elements
1. Dihydroxyacetone phosphate + NADH => Glycerol 3-phosphate + NAD; enzyme: Glycerol-3-phosphate dehydrogenase [NAD(+)], cytoplasmic (GPD1)
2. Stearidonoyl-CoA + Glycerol 3-phosphate => Coenzyme A + LysoPA(18:4(6Z,9Z,12Z,15Z)/0:0); enzyme: Glycerol-3-phosphate acyltransferase (GPAM)
3. LysoPA(18:4(6Z,9Z,12Z,15Z)/0:0) + Eicosapentaenoyl-CoA => Coenzyme A + PA(18:4(6Z,9Z,12Z,15Z)/20:5(5Z,8Z,11Z,14Z,17Z)); enzyme: 1-Acyl-sn-glycerol-3-phosphate acyltransferase epsilon

References
PMID 16678169, PMID 21173190, PMID 22409430, PMID 18238778, PMID 16460752, PMID 24549054, PMID 7772607, PMID 14702039, PMID 17974005